# Purine metabolism - Staphylococcus aureus subsp. aureus SA957 (CA-MRSA)
KEGG pathway sauu00230
Organism: Staphylococcus aureus subsp. aureus SA957 (CA-MRSA) (Prokaryotes > Bacteria > Bacilli > Staphylococcus)
Projected from a reference pathway through KEGG orthologs, so not all of it need apply to this organism.
Class: Metabolism > Nucleotide metabolism

[De novo purine biosynthesis, PRPP + glutamine => IMP (module M00048, complete in this genome)]
1. 5-Phospho-alpha-D-ribose 1-diphosphate + L-Glutamine => 5-Phosphoribosylamine. 5-Phosphoribosylamine + Diphosphate + L-Glutamate <=> L-Glutamine + 5-Phospho-alpha-D-ribose 1-diphosphate + H2O (R01072, EC 2.4.2.14). Catalysed by amidophosphoribosyltransferase: purF (SA957_0956).
2. 5-Phosphoribosylamine => 5'-Phosphoribosylglycinamide. ATP + 5-Phosphoribosylamine + Glycine <=> ADP + Orthophosphate + 5'-Phosphoribosylglycinamide (R04144, EC 6.3.4.13). Catalysed by phosphoribosylamine---glycine ligase: purD (SA957_0960).
3. 5'-Phosphoribosylglycinamide => 5'-Phosphoribosyl-N-formylglycinamide. 10-Formyltetrahydrofolate + 5'-Phosphoribosylglycinamide <=> Tetrahydrofolate + 5'-Phosphoribosyl-N-formylglycinamide (R04325, EC 2.1.2.2). Catalysed by phosphoribosylglycinamide formyltransferase 1: purN (SA957_0958).
4. 5'-Phosphoribosyl-N-formylglycinamide => 2-(Formamido)-N1-(5'-phosphoribosyl)acetamidine. ATP + 5'-Phosphoribosyl-N-formylglycinamide + L-Glutamine + H2O <=> ADP + Orthophosphate + 2-(Formamido)-N1-(5'-phosphoribosyl)acetamidine + L-Glutamate (R04463, EC 6.3.5.3). Catalysed by phosphoribosylformylglycinamidine synthase subunit PurS: SA957_0953; phosphoribosylformylglycinamidine synthase subunit PurQ / glutaminase: purQ (SA957_0954); phosphoribosylformylglycinamidine synthase subunit PurL: purL (SA957_0955).
5. 2-(Formamido)-N1-(5'-phosphoribosyl)acetamidine => Aminoimidazole ribotide. ATP + 2-(Formamido)-N1-(5'-phosphoribosyl)acetamidine <=> ADP + Orthophosphate + Aminoimidazole ribotide (R04208, EC 6.3.3.1). Catalysed by phosphoribosylformylglycinamidine cyclo-ligase: purM (SA957_0957).
6. Aminoimidazole ribotide => 5-Carboxyamino-1-(5-phospho-D-ribosyl)imidazole. ATP + Aminoimidazole ribotide + HCO3- <=> ADP + Orthophosphate + 5-Carboxyamino-1-(5-phospho-D-ribosyl)imidazole (R07404, EC 6.3.4.18). Catalysed by 5-(carboxyamino)imidazole ribonucleotide synthase: purK (SA957_0951).
7. 5-Carboxyamino-1-(5-phospho-D-ribosyl)imidazole <=> 1-(5-Phospho-D-ribosyl)-5-amino-4-imidazolecarboxylate (R07405, EC 5.4.99.18). Catalysed by 5-(carboxyamino)imidazole ribonucleotide mutase: purE (SA957_0950).
8. 1-(5-Phospho-D-ribosyl)-5-amino-4-imidazolecarboxylate <=> 1-(5'-Phosphoribosyl)-5-amino-4-(N-succinocarboxamide)-imidazole. ATP + 1-(5-Phospho-D-ribosyl)-5-amino-4-imidazolecarboxylate + L-Aspartate <=> ADP + Orthophosphate + 1-(5'-Phosphoribosyl)-5-amino-4-(N-succinocarboxamide)-imidazole (R04591, EC 6.3.2.6). Catalysed by phosphoribosylaminoimidazole-succinocarboxamide synthase: purC (SA957_0952).
9. 1-(5'-Phosphoribosyl)-5-amino-4-(N-succinocarboxamide)-imidazole <=> 1-(5'-Phosphoribosyl)-5-amino-4-imidazolecarboxamide. 1-(5'-Phosphoribosyl)-5-amino-4-(N-succinocarboxamide)-imidazole <=> Fumarate + 1-(5'-Phosphoribosyl)-5-amino-4-imidazolecarboxamide (R04559, EC 4.3.2.2). Catalysed by adenylosuccinate lyase: purB (SA957_1833).
10. 1-(5'-Phosphoribosyl)-5-amino-4-imidazolecarboxamide => 1-(5'-Phosphoribosyl)-5-formamido-4-imidazolecarboxamide. 10-Formyltetrahydrofolate + 1-(5'-Phosphoribosyl)-5-amino-4-imidazolecarboxamide <=> Tetrahydrofolate + 1-(5'-Phosphoribosyl)-5-formamido-4-imidazolecarboxamide (R04560, EC 2.1.2.3). Catalysed by phosphoribosylaminoimidazolecarboxamide formyltransferase / IMP cyclohydrolase: purH (SA957_0959).
11. 1-(5'-Phosphoribosyl)-5-formamido-4-imidazolecarboxamide <=> IMP. IMP + H2O <=> 1-(5'-Phosphoribosyl)-5-formamido-4-imidazolecarboxamide (R01127, EC 3.5.4.10). Catalysed by phosphoribosylaminoimidazolecarboxamide formyltransferase / IMP cyclohydrolase: purH.

[Guanine ribonucleotide biosynthesis, IMP => GDP,GTP (module M00050, complete in this genome)]
1. IMP => Xanthosine 5'-phosphate. IMP + NAD+ + H2O <=> Xanthosine 5'-phosphate + NADH + H+ (R01130, EC 1.1.1.205). Catalysed by IMP dehydrogenase: guaB (SA957_0361).
2. Xanthosine 5'-phosphate => GMP. ATP + Xanthosine 5'-phosphate + Ammonia <=> AMP + Diphosphate + GMP (R01230, EC 6.3.5.2). Catalysed by GMP synthase (glutamine-hydrolysing): guaA (SA957_0362). Alternatively: ATP + Xanthosine 5'-phosphate + L-Glutamine + H2O <=> AMP + Diphosphate + GMP + L-Glutamate (R01231, EC 6.3.5.2). Catalysed by GMP synthase (glutamine-hydrolysing): guaA.
3. GMP <=> GDP. ATP + GMP <=> ADP + GDP (R00332, EC 2.7.4.8). Catalysed by guanylate kinase: gmk (SA957_1097).
4. GDP <=> GTP. ATP + GDP <=> ADP + GTP (R00330, EC 2.7.4.6). Catalysed by nucleoside-diphosphate kinase: ndk (SA957_1357).

[Adenine ribonucleotide biosynthesis, IMP => ADP,ATP (module M00049, complete in this genome)]
1. IMP => N6-(1,2-Dicarboxyethyl)-AMP. GTP + IMP + L-Aspartate <=> GDP + Orthophosphate + N6-(1,2-Dicarboxyethyl)-AMP (R01135, EC 6.3.4.4). Catalysed by adenylosuccinate synthase: purA (SA957_0018).
2. N6-(1,2-Dicarboxyethyl)-AMP => AMP. N6-(1,2-Dicarboxyethyl)-AMP <=> Fumarate + AMP (R01083, EC 4.3.2.2). Catalysed by adenylosuccinate lyase: purB.
3. AMP <=> ADP. ATP + AMP <=> 2 ADP (R00127, EC 2.7.4.3). Catalysed by adenylate kinase: adk (SA957_2060).
4. ADP <=> ATP. ATP + NDP <=> ADP + Nucleoside triphosphate (R00331, EC 2.7.4.6). Catalysed by nucleoside-diphosphate kinase: ndk.

[Deoxyribonucleotide biosynthesis, ADP/GDP/CDP/UDP => dATP/dGTP/dCTP/dUTP (module M00053, complete in this genome)]
1. ADP => dADP. dADP + Thioredoxin disulfide + H2O <=> Thioredoxin + ADP (R02017, EC 1.17.4.1). Catalysed by ribonucleoside-diphosphate reductase alpha chain: SA957_0686; ribonucleoside-diphosphate reductase beta chain: rir2 (SA957_0687).
2. dADP <=> dATP. ATP + dADP <=> ADP + dATP (R01137, EC 2.7.4.6). Catalysed by nucleoside-diphosphate kinase: ndk.
3. New starting compound: GDP => dGDP. dGDP + Thioredoxin disulfide + H2O <=> GDP + Thioredoxin (R02019, EC 1.17.4.1). Catalysed by ribonucleoside-diphosphate reductase alpha chain: SA957_0686; ribonucleoside-diphosphate reductase beta chain: rir2.
4. dGDP <=> dGTP. ATP + dGDP <=> ADP + dGTP (R01857, EC 2.7.4.6). Catalysed by nucleoside-diphosphate kinase: ndk.
5. New starting compound: CDP => dCDP. dCDP + Thioredoxin disulfide + H2O <=> Thioredoxin + CDP (R02024, EC 1.17.4.1). Catalysed by ribonucleoside-diphosphate reductase alpha chain: SA957_0686; ribonucleoside-diphosphate reductase beta chain: rir2.
6. dCDP => dCTP. ATP + dCDP <=> ADP + dCTP (R02326, EC 2.7.4.6). Catalysed by nucleoside-diphosphate kinase: ndk.
7. New starting compound: UDP => dUDP. dUDP + Thioredoxin disulfide + H2O <=> Thioredoxin + UDP (R02018, EC 1.17.4.1). Catalysed by ribonucleoside-diphosphate reductase alpha chain: SA957_0686; ribonucleoside-diphosphate reductase beta chain: rir2.
8. dUDP => dUTP. ATP + dUDP <=> ADP + dUTP (R02331, EC 2.7.4.6). Catalysed by nucleoside-diphosphate kinase: ndk.

[Further reactions]
  Adenosine => Inosine. Adenosine + H2O <=> Inosine + Ammonia (R01560, EC 3.5.4.4). Catalysed by purine-nucleoside/S-methyl-5'-thioadenosine phosphorylase / adenosine deaminase: SA957_1073.
  Inosine <=> Hypoxanthine. Inosine + Orthophosphate <=> Hypoxanthine + alpha-D-Ribose 1-phosphate (R01863, EC 2.4.2.1). Catalysed by purine-nucleoside phosphorylase: deoD1 (SA957_0118), deoD2 (SA957_1981); purine-nucleoside/S-methyl-5'-thioadenosine phosphorylase / adenosine deaminase: SA957_1073.
  Guanosine <=> Guanine. Guanosine + Orthophosphate <=> Guanine + alpha-D-Ribose 1-phosphate (R02147, EC 2.4.2.1). Catalysed by purine-nucleoside phosphorylase: deoD1, deoD2; purine-nucleoside/S-methyl-5'-thioadenosine phosphorylase / adenosine deaminase: SA957_1073.
  D-Ribose 5-phosphate => 5-Phospho-alpha-D-ribose 1-diphosphate. ATP + D-Ribose 5-phosphate <=> AMP + 5-Phospho-alpha-D-ribose 1-diphosphate (R01049, EC 2.7.6.1). Catalysed by ribose-phosphate pyrophosphokinase: prs (SA957_0454).
  1-(5'-Phosphoribosyl)-5-amino-4-imidazolecarboxamide <=> 5-Amino-4-imidazolecarboxyamide. 1-(5'-Phosphoribosyl)-5-amino-4-imidazolecarboxamide + Diphosphate <=> 5-Amino-4-imidazolecarboxyamide + 5-Phospho-alpha-D-ribose 1-diphosphate (R04378, EC 2.4.2.7). Catalysed by adenine phosphoribosyltransferase: apt (SA957_1587).
  Hypoxanthine => IMP. IMP + Diphosphate <=> Hypoxanthine + 5-Phospho-alpha-D-ribose 1-diphosphate (R01132, EC 2.4.2.8). Catalysed by hypoxanthine phosphoribosyltransferase: hpt (SA957_0464).
  Adenine <=> Deoxyadenosine. Deoxyadenosine + Orthophosphate <=> Adenine + 2-Deoxy-D-ribose 1-phosphate (R02557, EC 2.4.2.1). Catalysed by purine-nucleoside phosphorylase: deoD1, deoD2.
  Deoxyadenosine => dAMP. ATP + Deoxyadenosine <=> ADP + dAMP (R02089, EC 2.7.1.76). Catalysed by deoxyadenosine/deoxycytidine kinase: SA957_0511.
  dAMP <=> dADP. ATP + dAMP <=> ADP + dADP (R01547, EC 2.7.4.3). Catalysed by adenylate kinase: adk.
  Deoxyinosine <=> Hypoxanthine. Deoxyinosine + Orthophosphate <=> Hypoxanthine + 2-Deoxy-D-ribose 1-phosphate (R02748, EC 2.4.2.1). Catalysed by purine-nucleoside phosphorylase: deoD1, deoD2.
  AMP <=> Adenine. AMP + Diphosphate <=> Adenine + 5-Phospho-alpha-D-ribose 1-diphosphate (R00190, EC 2.4.2.7). Catalysed by adenine phosphoribosyltransferase: apt.
  Adenosine <=> Adenine. Adenosine + Orthophosphate <=> Adenine + alpha-D-Ribose 1-phosphate (R01561, EC 2.4.2.1). Catalysed by purine-nucleoside phosphorylase: deoD1, deoD2; purine-nucleoside/S-methyl-5'-thioadenosine phosphorylase / adenosine deaminase: SA957_1073.
  Xanthine => Xanthosine 5'-phosphate. Xanthosine 5'-phosphate + Diphosphate <=> Xanthine + 5-Phospho-alpha-D-ribose 1-diphosphate (R02142, EC 2.4.2.22, 2.4.2.8). Catalysed by hypoxanthine phosphoribosyltransferase: hpt; xanthine phosphoribosyltransferase: xpt (SA957_0359).
  Xanthosine <=> Xanthine. Xanthosine + Orthophosphate <=> Xanthine + alpha-D-Ribose 1-phosphate (R02297, EC 2.4.2.1). Catalysed by purine-nucleoside phosphorylase: deoD1, deoD2.
  Urea => HCO3- + Ammonia. Urea + 2 H2O <=> HCO3- + 2 Ammonia (R13420, EC 3.5.1.5). Catalysed by urease subunit alpha: ureC (SA957_2120); urease subunit beta: ureB (SA957_2119); urease subunit gamma: ureA (SA957_2118).
  Carbamoyl phosphate => HCO3- + Ammonia. ATP + Ammonia + HCO3- <=> ADP + Carbamoyl phosphate + H2O (R00150, EC 2.7.2.2). Catalysed by carbamate kinase: SA957_1054, arcC (SA957_2472).
  P1,P4-Bis(5'-adenosyl)tetraphosphate => ADP. P1,P4-Bis(5'-adenosyl)tetraphosphate + H2O <=> 2 ADP (R00125, EC 3.6.1.41). Catalysed by bis(5'-nucleosyl)-tetraphosphatase (symmetrical): SA957_1546.
  ATP => dATP. ATP + Formate <=> dATP + CO2 + H2O (R11634, EC 1.1.98.6). Catalysed by ribonucleoside-triphosphate reductase (formate): nrdD (SA957_2456).
  GMP => IMP. IMP + Ammonia + NADP+ <=> GMP + NADPH + H+ (R01134, EC 1.7.1.7). Catalysed by GMP reductase: SA957_1231.
  Guanine => GMP. GMP + Diphosphate <=> Guanine + 5-Phospho-alpha-D-ribose 1-diphosphate (R01229, EC 2.4.2.22, 2.4.2.8). Catalysed by hypoxanthine phosphoribosyltransferase: hpt; xanthine phosphoribosyltransferase: xpt.
  dGTP => dGMP. dGTP + H2O <=> dGMP + Diphosphate (R01855, EC 3.6.1.-). Catalysed by XTP/dITP diphosphohydrolase: SA957_1037.
  Deoxyguanosine <=> dGMP. ATP + Deoxyguanosine <=> ADP + dGMP (R01967, EC 2.7.1.113). Catalysed by deoxyguanosine kinase: SA957_0512.
  dGMP <=> dGDP. ATP + dGMP <=> ADP + dGDP (R02090, EC 2.7.4.8). Catalysed by guanylate kinase: gmk.
  N6-Succino-2-amino-2'-deoxyadenylate => dZMP. N6-Succino-2-amino-2'-deoxyadenylate <=> dZMP + Fumarate (R12851, EC 4.3.2.2). Catalysed by adenylosuccinate lyase: purB.
  dZMP => dZDP. dZMP + ATP <=> dZDP + ADP (R12852, EC 2.7.4.8). Catalysed by guanylate kinase: gmk.
  dZDP => dZTP. dZDP + ATP <=> dZTP + ADP (R12853, EC 2.7.4.6). Catalysed by nucleoside-diphosphate kinase: ndk.
  Deoxyguanosine <=> Guanine. Deoxyguanosine + Orthophosphate <=> Guanine + 2-Deoxy-D-ribose 1-phosphate (R01969, EC 2.4.2.1). Catalysed by purine-nucleoside phosphorylase: deoD1, deoD2.
  GTP => Guanosine 3'-diphosphate 5'-triphosphate. ATP + GTP <=> AMP + Guanosine 3'-diphosphate 5'-triphosphate (R00429, EC 2.7.6.5). Catalysed by GTP diphosphokinase / guanosine-3',5'-bis(diphosphate) 3'-diphosphatase: relA (SA957_1586); GTP pyrophosphokinase: SA957_0887, SA957_2339.
  Guanosine 3',5'-bis(diphosphate) <=> GDP. Guanosine 3',5'-bis(diphosphate) + H2O <=> GDP + Diphosphate (R00336, EC 3.1.7.2). Catalysed by GTP diphosphokinase / guanosine-3',5'-bis(diphosphate) 3'-diphosphatase: relA.
  GTP => dGTP. GTP + Formate <=> dGTP + CO2 + H2O (R11633, EC 1.1.98.6). Catalysed by ribonucleoside-triphosphate reductase (formate): nrdD.
  IDP <=> ITP. ATP + IDP <=> ADP + ITP (R00722, EC 2.7.4.6). Catalysed by nucleoside-diphosphate kinase: ndk.
  ITP => IMP. ITP + H2O <=> IMP + Diphosphate (R00720, EC 3.6.1.66). Catalysed by XTP/dITP diphosphohydrolase: SA957_1037.
  ADP-ribose => D-Ribose 5-phosphate. ADP-ribose + H2O <=> AMP + D-Ribose 5-phosphate (R01054, EC 3.6.1.13, 3.6.1.-). Catalysed by ADP-ribose diphosphatase: SA957_1454.
  alpha-D-Ribose 1-phosphate <=> D-Ribose 5-phosphate (R01057, EC 5.4.2.2, 5.4.2.7). Catalysed by phosphoglucomutase: SA957_2325; phosphopentomutase: drm (SA957_0121).
  XTP => Xanthosine 5'-phosphate. XTP + H2O <=> Xanthosine 5'-phosphate + Diphosphate (R02720, EC 3.6.1.66). Catalysed by XTP/dITP diphosphohydrolase: SA957_1037.
  dIDP <=> dITP. ATP + dIDP <=> ADP + dITP (R03530, EC 2.7.4.6). Catalysed by nucleoside-diphosphate kinase: ndk.
  dITP => 2'-Deoxyinosine 5'-phosphate. dITP + H2O <=> 2'-Deoxyinosine 5'-phosphate + Diphosphate (R03531, EC 3.6.1.66). Catalysed by XTP/dITP diphosphohydrolase: SA957_1037.
  2',3'-Cyclic AMP => 3'-AMP. 2',3'-Cyclic AMP + H2O <=> 3'-AMP (R03537, EC 3.1.4.16). Catalysed by 2',3'-cyclic-nucleotide 2'-phosphodiesterase / 3'-nucleotidase: SA957_0127; 2',3'-cyclic-nucleotide 2'-phosphodiesterase: SA957_1176.
  3'-AMP => Adenosine. 3'-AMP + H2O <=> Adenosine + Orthophosphate (R01562, EC 3.1.3.6). Catalysed by 2',3'-cyclic-nucleotide 2'-phosphodiesterase / 3'-nucleotidase: SA957_0127.
  2',3'-Cyclic GMP => Guanosine 3'-phosphate. 2',3'-Cyclic GMP + H2O <=> Guanosine 3'-phosphate (R05135, EC 3.1.4.16). Catalysed by 2',3'-cyclic-nucleotide 2'-phosphodiesterase / 3'-nucleotidase: SA957_0127; 2',3'-cyclic-nucleotide 2'-phosphodiesterase: SA957_1176.
  Guanosine 3'-phosphate => Guanosine. Guanosine 3'-phosphate + H2O <=> Guanosine + Orthophosphate (R02148, EC 3.1.3.6). Catalysed by 2',3'-cyclic-nucleotide 2'-phosphodiesterase / 3'-nucleotidase: SA957_0127.

[Modules complete in this genome]
  De novo purine biosynthesis, PRPP + glutamine => IMP (M00048)
  Adenine ribonucleotide biosynthesis, IMP => ADP,ATP (M00049)
  Guanine ribonucleotide biosynthesis, IMP => GDP,GTP (M00050)
  Deoxyribonucleotide biosynthesis, ADP/GDP/CDP/UDP => dATP/dGTP/dCTP/dUTP (M00053)
  PRPP biosynthesis, ribose-5P => PRPP (M00005)
